One subsystem of Path2Models BMID000000142038, a genome-scale metabolic model of Blochmannia vafer (strain BVAF): 21 reactions and 9 genes.
The model assigns no subsystems; reactions are grouped by the KEGG pathway of their KEGG reaction, so a group may be only a fragment of its pathway. Arrows are two-way because the pipeline did not curate directions.

reaction | equation | compartment | EC | gene rule | PMID
ATP:L-aspartate 4-phosphotransferase | ATP + L-aspartate(1-) <=> 4-phosphonato-L-aspartic acid(2-) + ADP | intracellular | 2.7.2.4 | BVAF_112 | -
L-Aspartate-4-semialdehyde:NADP+ oxidoreductase (phosphorylating) | H(+) + 4-phosphonato-L-aspartic acid(2-) + NADPH <=> L-aspartate 4-semialdehyde + NADP(+) + phosphate | intracellular | 1.2.1.11 | BVAF_576 | -
L-Homoserine:NAD+ oxidoreductase | H(+) + NADH(2-) + L-aspartate 4-semialdehyde <=> L-homoserine zwitterion + NAD(+) | intracellular | 1.1.1.3 | BVAF_112 | -
L-homoserine:NADP+ oxidoreductase | H(+) + L-aspartate 4-semialdehyde + NADPH <=> L-homoserine zwitterion + NADP(+) | intracellular | 1.1.1.3 | BVAF_112 | -
Succinyl-CoA:L-homoserine O-succinyltransferase | CoA + O-succinyl-L-homoserinate(1-) <=> L-homoserine zwitterion + succinyl-CoA(5-) | intracellular | 2.3.1.46 | BVAF_630 | -
L-cystathionine L-homocysteine-lyase (deaminating; pyruvate-forming) | H2O + L-cystathionine dizwitterion <=> homocysteine zwitterion + NH4(+) + pyruvate | intracellular | 4.4.1.8 | BVAF_067 | -
5-Methyltetrahydropteroyltri-L-glutamate:L-homocysteine S-methyltransferase | homocysteine zwitterion + 5-methyltetrahydropteroyltri-L-glutamate(4-) <=> tetrahydropteroyltri-L-glutamate(4-) + L-methionine zwitterion | intracellular | 2.1.1.14 | BVAF_626 | -
ATP:L-methionine S-adenosyltransferase | H2O + ATP + L-methionine zwitterion <=> diphosphate(3-) + S-adenosyl-L-methionine + phosphate | intracellular | 2.5.1.6 | BVAF_254 | -
S-Adenosyl-L-methionine:L-homocysteine S-methyltransferase | H(+) + S-adenosyl-L-homocysteine + L-methionine zwitterion <=> homocysteine zwitterion + S-adenosyl-L-methionine | intracellular | 2.1.1.-, 2.1.1.10 | BVAF_626 | -
O4-succinyl-L-homoserine:hydrogen sulfide S-(3-amino-3-carboxypropyl)transferase | O-succinyl-L-homoserinate(1-) + hydrogen sulfide <=> homocysteine zwitterion + succinate(2-) | intracellular | 2.5.1.-, 2.5.1.48, 4.2.99.9 | BVAF_601 | -
O-acetyl-L-homoserine acetate-lyase (L-homocysteine forming) | H(+) + thioredoxin + trioxidosulfanidosulfate(1-) + O-acetyl-L-homoserine zwitterion <=> homocysteine zwitterion + thioredoxin disulfide + acetate + HSO(3)(-) | intracellular | 2.5.1.49 | BVAF_601 | -
O3-acetyl-L-serine:hydrogen-sulfide 2-amino-2-carboxyethyltransferase | acetate + L-cysteine zwitterion <=> O-acetyl-L-serine zwitterion + hydrogen sulfide | intracellular | 2.5.1.47, 2.5.1.49, 2.5.1.65, 4.2.99.8 | BVAF_508 | -
acetyl-CoA:L-serine O-acetyltransferase | CoA + O-acetyl-L-serine zwitterion <=> acetyl-CoA(4-) + L-serine | intracellular | 2.3.1.30 | BVAF_606 | -
L-Cysteine hydrogen-sulfide-lyase (deaminating; pyruvate-forming) | H2O + L-cysteine zwitterion <=> H(+) + NH4(+) + pyruvate + hydrogen sulfide | intracellular | 4.1.99.1, 4.4.1.1, 4.4.1.8 | BVAF_067 | -
O-acetyl-L-homoserine:hydrogen sulfide S-(3-amino-3-carboxypropyl)transferase | O-acetyl-L-homoserine zwitterion + hydrogen sulfide <=> homocysteine zwitterion + acetate | intracellular | 2.5.1.49, 4.2.99.10, 4.2.99.8 | BVAF_601 | -
O-Acetyl-L-homoserine succinate-lyase (adding cysteine) | H(+) + acetate + L-cystathionine dizwitterion <=> L-cysteine zwitterion + O-acetyl-L-homoserine zwitterion | intracellular | 2.5.1.48, 2.5.1.49, 4.2.99.9 | BVAF_601 | -
O-Succinyl-L-homoserine succinate-lyase (adding cysteine) | H(+) + succinate(2-) + L-cystathionine dizwitterion <=> L-cysteine zwitterion + O-succinyl-L-homoserinate(1-) | intracellular | 2.5.1.48, 4.2.99.9 | BVAF_601 | -
O-Succinyl-L-homoserine succinate-lyase (deaminating; 2-oxobutanoate-forming) | H(+) + H2O + O-succinyl-L-homoserinate(1-) <=> 2 H(+) + NH4(+) + 2-oxobutanoate + succinate(2-) | intracellular | 2.5.1.48, 4.2.99.9 | BVAF_601 | -
L-Cystine L-Cysteine-lyase (deaminating) | H2O + L-cystine zwitterion <=> NH4(+) + pyruvate + 3-disulfanyl-L-alanine zwitterion | intracellular | 4.4.1.1, 4.4.1.8 | BVAF_067 | -
5-Methyltetrahydrofolate:L-homocysteine S-methyltransferase | L-methionine zwitterion + (6S)-5,6,7,8-tetrahydrofolate <=> homocysteine zwitterion + 5-methyltetrahydrofolate(2-) | intracellular | 2.1.1.13, 2.1.1.14 | BVAF_626 | -
Trimethylaminoacetate:L-homosysteine S-methyltransferase | homocysteine zwitterion + betaine <=> N,N-dimethylglycine zwitterion + L-methionine zwitterion | intracellular | 2.1.1.5 | BVAF_626 | -

Genes: BVAF_112, BVAF_576, BVAF_067, BVAF_626, BVAF_254, BVAF_601, BVAF_508, BVAF_606, BVAF_630

Subsystem: Cysteine and methionine metabolism